AGORA2 Salmonella enterica subsp enterica serovar Enteritidis str CDC 2010K 1729: Glyoxylate and dicarboxylate metabolism
Organism: Salmonella enterica subsp enterica serovar Enteritidis str CDC 2010K 1729
11 reactions and 21 genes.

- Formamide + H2O → Formate + Ammonium in the cytosol. formamidase (EC 3.5.1.49), no gene assigned.
- Formate + NAD+ → CO2 + NADH in the cytosol. Formate Dehydrogenase (EC 1.2.1.2), encoded by SEEE1729_RS35405 or (SEEE1729_RS0123505 or SEEE1729_RS0123510) or SEEE1729_RS35400 or SEEE1729_RS31135 or SEEE1729_RS31125 or SEEE1729_RS31130 or SEEE1729_RS31145. Rhea 15988; KEGG R00519; MetaNetX MNXR99475.
- CoA + H+ + L-malate ⇌ Acetyl-CoA + glyoxylate + H2O in the cytosol. Glyoxylate synthase, reversible (EC 2.3.3.9), encoded by 885383.3.3189_44.peg. MetaNetX MNXR3388.
- 2 glyoxylate + H+ → 2-Hydroxy-3-oxopropanoate + CO2 in the cytosol. glyoxalate carboligase (EC 4.1.1.47), encoded by SEEE1729_RS29505. MetaNetX MNXR2736.
- 3-hydroxypyruvate ⇌ 2-Hydroxy-3-oxopropanoate in the cytosol. hydroxypyruvate isomerase (EC 5.3.1.22), encoded by SEEE1729_RS29510 or SEEE1729_RS44220. MetaNetX MNXR3014.
- 2-Hydroxy-3-oxopropanoate + H+ + NADH → D-glycerate + NAD+ in the cytosol. tartronate semialdehyde reductase irreversible, encoded by SEEE1729_RS45905 or SEEE1729_RS29515.
- 2-Hydroxy-3-oxopropanoate + H+ + NADPH ⇌ D-glycerate + NADP+ in the cytosol. tartronate semialdehyde reductase, NADP (EC 1.1.1.60), encoded by SEEE1729_RS45905 or SEEE1729_RS29515. MetaNetX MNXR6034.
- glyoxylate + H2O + NAD+ → 2 H+ + NADH + oxalate(2-) in the cytosol. Glyoxylate Oxidase, encoded by SEEE1729_RS45320. MetaNetX MNXR100304.
- H+ + (S)-lactaldehyde + NADH ⇌ (S)-propane-1,2-diol + NAD+ in the cytosol. lacaldehyde reductase (S-propane-1,2-diol forming) (EC 1.1.1.77), encoded by SEEE1729_RS44535. Rhea 15936; KEGG R02258; MetaNetX MNXR95714.
- 2-phosphonatoglycolate(3-) + H2O → glycolate + phosphate in the cytosol. Phosphoglycolate Phosphatase (EC 3.1.3.18), encoded by SEEE1729_RS40975. MetaNetX MNXR4193.
- L-tartrate → H2O + Oxaloacetate in the cytosol. L(+)-tartrate dehydratase (EC 4.2.1.32), encoded by SEEE1729_RS42770 or (SEEE1729_RS42765 or SEEE1729_RS38910 or SEEE1729_RS47925). MetaNetX MNXR8544.

Genes: SEEE1729_RS35405, SEEE1729_RS0123505, SEEE1729_RS0123510, SEEE1729_RS35400, SEEE1729_RS31135, SEEE1729_RS31125, SEEE1729_RS31130, SEEE1729_RS31145, SEEE1729_RS29505, SEEE1729_RS45320, 885383.3.3189_44.peg, SEEE1729_RS29510, SEEE1729_RS44220, SEEE1729_RS44535, SEEE1729_RS40975, SEEE1729_RS42770, SEEE1729_RS42765, SEEE1729_RS38910, SEEE1729_RS47925, SEEE1729_RS45905, SEEE1729_RS29515